Pathway: Microbial metabolism in diverse environments - Magnetospirillum gryphiswaldense MSR-1 (part 1 of 2)
KEGG pathway mgry01120
Organism: Magnetospirillum gryphiswaldense MSR-1 (Prokaryotes > Bacteria > Alphaproteobacteria > Magnetospirillum)
Derived from the reference map by orthology, which does not show that the pathway is active here.
Class: Pathway map

Reductive pentose phosphate cycle (Calvin cycle) (module M00165, complete in this genome):
Step 1: CO2 + D-Ribulose 1,5-bisphosphate <=> 3-Phospho-D-glycerate. D-Ribulose 1,5-bisphosphate + CO2 + H2O <=> 2 3-Phospho-D-glycerate (R00024, EC 4.1.1.39). Catalysed by ribulose-bisphosphate carboxylase large chain: cbbM (MSR1_14470).
Step 2: 3-Phospho-D-glycerate <=> 3-Phospho-D-glyceroyl phosphate. ATP + 3-Phospho-D-glycerate <=> ADP + 3-Phospho-D-glyceroyl phosphate (R01512, EC 2.7.2.3). Catalysed by phosphoglycerate kinase: pgk (MSR1_32390).
Step 3: 3-Phospho-D-glyceroyl phosphate <=> D-Glyceraldehyde 3-phosphate. D-Glyceraldehyde 3-phosphate + Orthophosphate + NAD+ <=> 3-Phospho-D-glyceroyl phosphate + NADH + H+ (R01061, EC 1.2.1.12). Catalysed by glyceraldehyde 3-phosphate dehydrogenase (phosphorylating): gapA (MSR1_32380).
Step 4: D-Glyceraldehyde 3-phosphate <=> Glycerone phosphate (R01015, EC 5.3.1.1). Catalysed by triosephosphate isomerase (TIM): tpiA (MSR1_13010).
Step 5: D-Glyceraldehyde 3-phosphate + Glycerone phosphate <=> D-Fructose 1,6-bisphosphate. D-Fructose 1,6-bisphosphate <=> Glycerone phosphate + D-Glyceraldehyde 3-phosphate (R01068, EC 4.1.2.13). Catalysed by fructose-bisphosphate aldolase, class II: fda (MSR1_38710).
Step 6: D-Fructose 1,6-bisphosphate <=> D-Fructose 6-phosphate. D-Fructose 1,6-bisphosphate + H2O <=> D-Fructose 6-phosphate + Orthophosphate (R00762, EC 3.1.3.11). Catalysed by fructose-1,6-bisphosphatase II: glpX_2 (MSR1_38740); fructose-1,6-bisphosphatase I: fbp (MSR1_12030); fructose-1,6-bisphosphatase II / sedoheptulose-1,7-bisphosphatase: glpX_1 (MSR1_23660).
Step 7: D-Fructose 6-phosphate + D-Glyceraldehyde 3-phosphate <=> D-Erythrose 4-phosphate + D-Xylulose 5-phosphate (R01067, EC 2.2.1.1). Catalysed by transketolase: tktA (MSR1_38720).
Step 8: D-Erythrose 4-phosphate + Glycerone phosphate <=> Sedoheptulose 1,7-bisphosphate. Sedoheptulose 1,7-bisphosphate <=> Glycerone phosphate + D-Erythrose 4-phosphate (R01829, EC 4.1.2.13). Catalysed by fructose-bisphosphate aldolase, class II: fda.
Step 9: From the product of step 7: D-Erythrose 4-phosphate + D-Fructose 6-phosphate <=> Sedoheptulose 7-phosphate + D-Glyceraldehyde 3-phosphate. Sedoheptulose 7-phosphate + D-Glyceraldehyde 3-phosphate <=> D-Erythrose 4-phosphate + D-Fructose 6-phosphate (R08575, EC 2.2.1.2). Catalysed by transaldolase: tal (MSR1_01730).
Step 10: From the product of step 8: Sedoheptulose 1,7-bisphosphate <=> Sedoheptulose 7-phosphate. Sedoheptulose 1,7-bisphosphate + H2O <=> Sedoheptulose 7-phosphate + Orthophosphate (R01845, EC 3.1.3.11, 3.1.3.37). Catalysed by fructose-1,6-bisphosphatase II / sedoheptulose-1,7-bisphosphatase: glpX_1.
Step 11: Sedoheptulose 7-phosphate + D-Glyceraldehyde 3-phosphate <=> D-Ribose 5-phosphate + D-Xylulose 5-phosphate (R01641, EC 2.2.1.1). Catalysed by transketolase: tktA.
Step 12: D-Ribose 5-phosphate <=> D-Ribulose 5-phosphate (R01056, EC 5.3.1.6). Catalysed by ribose 5-phosphate isomerase B: ywlF (MSR1_10850).
Step 13: From the product of step 11: D-Xylulose 5-phosphate <=> D-Ribulose 5-phosphate. D-Ribulose 5-phosphate <=> D-Xylulose 5-phosphate (R01529, EC 5.1.3.1). Catalysed by ribulose-phosphate 3-epimerase: rpe (MSR1_38700).
Step 14: D-Ribulose 5-phosphate <=> D-Ribulose 1,5-bisphosphate. ATP + D-Ribulose 5-phosphate <=> ADP + D-Ribulose 1,5-bisphosphate (R01523, EC 2.7.1.19). Catalysed by phosphoribulokinase: cfxP (MSR1_14480), prk (MSR1_38730).

Denitrification, nitrate => nitrogen (module M00529, complete in this genome):
Step 1: Nitrate <=> Nitrite. Nitrite + Acceptor + H2O <=> Nitrate + Reduced acceptor (R00798, EC 1.7.99.-). Catalysed by assimilatory nitrate reductase catalytic subunit: nasA (MSR1_20200); nitrate reductase (cytochrome): napA (MSR1_02340); nitrate reductase (cytochrome), electron transfer subunit: napB (MSR1_02370).
* Alternative to step 1: Nitrate => Nitrite. 2 Ferrocytochrome + Nitrate <=> 2 Ferricytochrome + Nitrite + H2O (R03071, EC 1.9.6.1). Catalysed by nitrate reductase (cytochrome): napA.
Step 2: Nitrite <=> Nitric oxide. Nitric oxide + H2O + Ferricytochrome c <=> Nitrite + Ferrocytochrome c + H+ (R00783, EC 1.7.2.1). Catalysed by nitrite reductase (NO-forming) / hydroxylamine reductase: nirS_1 (MSR1_08390). Alternatively: Nitric oxide + H2O + Oxidized azurin <=> Nitrite + Reduced azurin + H+ (R00785, EC 1.7.2.1). Catalysed by nitrite reductase (NO-forming) / hydroxylamine reductase: nirS_1.
Step 3: Nitric oxide <=> Nitrous oxide. 2 Nitric oxide + 2 Ferrocytochrome c + 2 H+ <=> Nitrous oxide + 2 Ferricytochrome c + H2O (R00294, EC 1.7.2.5). Catalysed by nitric oxide reductase subunit C: norC (MSR1_05980); nitric oxide reductase subunit B: norB (MSR1_05990).
Step 4: Nitrous oxide <=> Nitrogen. Nitrogen + 2 Ferricytochrome c + H2O <=> Nitrous oxide + 2 Ferrocytochrome c + 2 H+ (R02804, EC 1.7.2.4). Catalysed by nitrous-oxide reductase: nosZ (MSR1_08120).

Assimilatory sulfate reduction, sulfate => H2S (module M00176, complete in this genome):
Step 1: Sulfate <=> Adenylyl sulfate. ATP + Sulfate <=> Diphosphate + Adenylyl sulfate (R00529, EC 2.7.7.4). Catalysed by bifunctional enzyme CysN/CysC: cysNC (MSR1_17420); sulfate adenylyltransferase subunit 2: cysD (MSR1_17430).
Step 2: Adenylyl sulfate <=> 3'-Phosphoadenylyl sulfate. ATP + Adenylyl sulfate <=> ADP + 3'-Phosphoadenylyl sulfate (R00509, EC 2.7.1.25). Catalysed by bifunctional enzyme CysN/CysC: cysNC.
Step 3: 3'-Phosphoadenylyl sulfate <=> Sulfite. Thioredoxin + 3'-Phosphoadenylyl sulfate <=> Thioredoxin disulfide + Sulfite + Adenosine 3',5'-bisphosphate (R02021, EC 1.8.4.8). Catalysed by phosphoadenosine phosphosulfate reductase: cysH (MSR1_17440).
Step 4: Sulfite <=> Hydrogen sulfide. Hydrogen sulfide + 6 Oxidized ferredoxin + 3 H2O <=> Sulfite + 6 Reduced ferredoxin + 6 H+ (R00859, EC 1.8.7.1). Catalysed by sulfite reductase (ferredoxin): sir (MSR1_17450).

Assimilatory nitrate reduction, nitrate => ammonia (module M00531, complete in this genome):
Step 1: Nitrate <=> Nitrite. Reaction R00798 (nasA, napA, napB), as in step 1 of module M00529.
Step 2: Nitrite <=> Ammonia. Ammonia + 3 NAD+ + 2 H2O <=> Nitrite + 3 NADH + 3 H+ (R00787, EC 1.7.1.4). Catalysed by nitrite reductase [NAD(P)H] small subunit: nasE (MSR1_20190); nitrite reductase [NAD(P)H] large subunit: nasD (MSR1_20180). Alternatively: Ammonia + 3 NADP+ + 2 H2O <=> Nitrite + 3 NADPH + 3 H+ (R00789, EC 1.7.1.4). Catalysed by nitrite reductase [NAD(P)H] small subunit: nasE; nitrite reductase [NAD(P)H] large subunit: nasD.

Phosphate acetyltransferase-acetate kinase pathway, acetyl-CoA => acetate (module M00579, complete in this genome):
Step 1: Acetyl-CoA <=> Acetyl phosphate. Acetyl-CoA + Orthophosphate <=> CoA + Acetyl phosphate (R00230, EC 2.3.1.8). Catalysed by phosphate acetyltransferase: pta (MSR1_12440).
Step 2: Acetyl phosphate <=> Acetate. ATP + Acetate <=> ADP + Acetyl phosphate (R00315, EC 2.7.2.1). Catalysed by acetate kinase: ackA (MSR1_12430).

CAM (Crassulacean acid metabolism), dark (module M00168, complete in this genome):
Step 1: Phosphoenolpyruvate + CO2 <=> Oxaloacetate. Orthophosphate + Oxaloacetate <=> H2O + Phosphoenolpyruvate + CO2 (R00345, EC 4.1.1.31). Catalysed by phosphoenolpyruvate carboxylase: ppc (MSR1_20500).
Step 2: Oxaloacetate <=> (S)-Malate. (S)-Malate + NAD+ <=> Oxaloacetate + NADH + H+ (R00342, EC 1.1.1.37). Catalysed by malate dehydrogenase: mdh (MSR1_27390).

CAM (Crassulacean acid metabolism), light (module M00169, complete in this genome):
Step 1: (S)-Malate <=> Pyruvate + CO2. (S)-Malate + NADP+ <=> Pyruvate + CO2 + NADPH + H+ (R00216, EC 1.1.1.40). Catalysed by malate dehydrogenase (oxaloacetate-decarboxylating)(NADP+): maeB (MSR1_27640), tme (MSR1_29390).
Step 2: Pyruvate <=> Phosphoenolpyruvate. ATP + Pyruvate + Orthophosphate <=> AMP + Phosphoenolpyruvate + Diphosphate (R00206, EC 2.7.9.1). Catalysed by pyruvate, orthophosphate dikinase: ppdK (MSR1_39470).

Ethylmalonyl pathway (module M00373, partly present):
Step 1: Acetyl-CoA <=> Acetoacetyl-CoA. 2 Acetyl-CoA <=> CoA + Acetoacetyl-CoA (R00238, EC 2.3.1.9). Catalysed by acetyl-CoA C-acetyltransferase: phbA (MSR1_04790), thlA (MSR1_20050).
Step 2: Acetoacetyl-CoA <=> (R)-3-Hydroxybutanoyl-CoA. (R)-3-Hydroxybutanoyl-CoA + NADP+ <=> Acetoacetyl-CoA + NADPH + H+ (R01977, EC 1.1.1.36). Catalysed by acetoacetyl-CoA reductase: phbB (MSR1_04800).
Step 3: (R)-3-Hydroxybutanoyl-CoA <=> Crotonoyl-CoA. (R)-3-Hydroxybutanoyl-CoA <=> Crotonoyl-CoA + H2O (R03027, EC 4.2.1.55). Catalysed by 3-hydroxybutyryl-CoA dehydratase: phaJ (MSR1_22260).
Step 4: Crotonoyl-CoA <=> (2S)-Ethylmalonyl-CoA. (2S)-Ethylmalonyl-CoA + NADP+ <=> Crotonoyl-CoA + CO2 + NADPH + H+ (R09291, EC 1.3.1.85). Catalysed by crotonyl-CoA carboxylase/reductase: ccrA2 (MSR1_36920).
Step 5: (2S)-Ethylmalonyl-CoA <=> (2R)-Ethylmalonyl-CoA (R09979, EC 5.1.99.1). Catalysed by methylmalonyl-CoA/ethylmalonyl-CoA epimerase: MSR1_11610.
Step 6: (2R)-Ethylmalonyl-CoA <=> (2S)-Methylsuccinyl-CoA (R09292, EC 5.4.99.63). Catalysed by ethylmalonyl-CoA mutase: scpA_3 (MSR1_36930).
Step 7: (2S)-Methylsuccinyl-CoA <=> 2-Methylfumaryl-CoA. (2S)-Methylsuccinyl-CoA + Electron-transferring flavoprotein <=> 2-Methylfumaryl-CoA + Reduced electron-transferring flavoprotein (R09293, EC 1.3.8.12). Catalysed by (2S)-methylsuccinyl-CoA dehydrogenase: mmgC_5 (MSR1_36910).
Step 8: 2-Methylfumaryl-CoA <=> L-erythro-3-Methylmalyl-CoA. L-erythro-3-Methylmalyl-CoA <=> 2-Methylfumaryl-CoA + H2O (R05076, EC 4.2.1.148). Catalysed by 2-methylfumaryl-CoA hydratase: MSR1_22170.
Step 9: L-erythro-3-Methylmalyl-CoA <=> Propanoyl-CoA + Glyoxylate. Propanoyl-CoA + Glyoxylate <=> L-erythro-3-Methylmalyl-CoA (R00934, EC 4.1.3.24). Catalysed by malyl-CoA/(S)-citramalyl-CoA lyase: mcl1 (MSR1_29830).
Step 10: Glyoxylate <=> L-Malyl-CoA. L-Malyl-CoA <=> Acetyl-CoA + Glyoxylate (R00473, EC 4.1.3.24). Catalysed by malyl-CoA/(S)-citramalyl-CoA lyase: mcl1.
Step 11: L-Malyl-CoA <=> (S)-Malate. Reaction R10612. No gene is listed for this step.
Step 12: From the product of step 9: Propanoyl-CoA <=> (S)-Methylmalonyl-CoA. ATP + Propanoyl-CoA + HCO3- <=> ADP + Orthophosphate + (S)-Methylmalonyl-CoA (R01859, EC 6.4.1.3). Catalysed by propionyl-CoA carboxylase alpha subunit: accA1_3 (MSR1_28800); propionyl-CoA carboxylase beta subunit: accD5 (MSR1_28810).
Step 13: (S)-Methylmalonyl-CoA <=> (R)-Methylmalonyl-CoA. (R)-Methylmalonyl-CoA <=> (S)-Methylmalonyl-CoA (R02765, EC 5.1.99.1). Catalysed by methylmalonyl-CoA/ethylmalonyl-CoA epimerase: MSR1_11610.
Step 14: (R)-Methylmalonyl-CoA <=> Succinyl-CoA (R00833, EC 5.4.99.2). Catalysed by methylmalonyl-CoA mutase: scpA_2 (MSR1_29810).

Reductive citrate cycle (Arnon-Buchanan cycle) (module M00173, partly present):
Step 1: Acetyl-CoA <=> Pyruvate. 2 Reduced ferredoxin + Acetyl-CoA + CO2 + 2 H+ <=> 2 Oxidized ferredoxin + Pyruvate + CoA (R01196, EC 1.2.7.1). Catalysed by pyruvate ferredoxin oxidoreductase alpha subunit: porA (MSR1_11920); pyruvate ferredoxin oxidoreductase beta subunit: porB (MSR1_11930); pyruvate ferredoxin oxidoreductase gamma subunit: porC (MSR1_11910).
Step 2: Pyruvate <=> Phosphoenolpyruvate. Reaction R00206 (ppdK), as in step 2 of module M00169.
Step 3: Phosphoenolpyruvate <=> Oxaloacetate. Reaction R00345 (ppc), as in step 1 of module M00168.
Step 4: Oxaloacetate <=> (S)-Malate. Reaction R00342 (mdh), as in step 2 of module M00168.
Step 5: (S)-Malate <=> Fumarate. (S)-Malate <=> Fumarate + H2O (R01082, EC 4.2.1.2). Catalysed by fumarate hydratase, class I: fumA (MSR1_07890).
Step 6: Fumarate <=> Succinate. Quinone + Succinate <=> Hydroquinone + Fumarate (R02164, EC 1.3.5.1). Catalysed by succinate dehydrogenase flavoprotein subunit: sdhA (MSR1_22120); succinate dehydrogenase iron-sulfur subunit: sdhB (MSR1_22110); succinate dehydrogenase cytochrome b subunit: sdhC (MSR1_22140); succinate dehydrogenase membrane anchor subunit: MSR1_22130.
Step 7: Succinate <=> Succinyl-CoA. ATP + Succinate + CoA <=> ADP + Orthophosphate + Succinyl-CoA (R00405, EC 6.2.1.5). Catalysed by succinyl-CoA synthetase alpha subunit: sucD (MSR1_27370); succinyl-CoA synthetase beta subunit: sucC (MSR1_27380).
Step 8: Succinyl-CoA <=> 2-Oxoglutarate. Reaction R01197. No gene is listed for this step.
Step 9: 2-Oxoglutarate <=> Isocitrate. Isocitrate + NADP+ <=> 2-Oxoglutarate + CO2 + NADPH + H+ (R00267, EC 1.1.1.42). Catalysed by isocitrate dehydrogenase: icd (MSR1_23020).
Step 10: Isocitrate <=> cis-Aconitate. Isocitrate <=> cis-Aconitate + H2O (R01900, EC 4.2.1.3). Catalysed by aconitate hydratase 2 / 2-methylisocitrate dehydratase: acnB (MSR1_29060).
Step 11: cis-Aconitate <=> Citrate. Citrate <=> cis-Aconitate + H2O (R01325, EC 4.2.1.3). Catalysed by aconitate hydratase 2 / 2-methylisocitrate dehydratase: acnB.
Step 12: Citrate <=> (3S)-Citryl-CoA. Reaction R01322. No gene is listed for this step.
Step 13: (3S)-Citryl-CoA <=> Oxaloacetate + Acetyl-CoA. Reaction R00354. No gene is listed for this step.

Formaldehyde assimilation, serine pathway (module M00346, partly present):
Step 1: Glycine <=> L-Serine. 5,10-Methylenetetrahydrofolate + Glycine + H2O <=> Tetrahydrofolate + L-Serine (R00945, EC 2.1.2.1). Catalysed by glycine hydroxymethyltransferase: glyA1 (MSR1_10860).
Step 2: L-Serine <=> Hydroxypyruvate. L-Serine + Glyoxylate <=> Hydroxypyruvate + Glycine (R00588, EC 2.6.1.45). Catalysed by alanine-glyoxylate transaminase / serine-glyoxylate transaminase / serine-pyruvate transaminase: pucG (MSR1_19720).
Step 3: Hydroxypyruvate <=> D-Glycerate. D-Glycerate + NAD+ <=> Hydroxypyruvate + NADH + H+ (R01388, EC 1.1.1.26). Catalysed by glyoxylate reductase: MSR1_24750.
Step 4: D-Glycerate <=> 2-Phospho-D-glycerate. D-Glycerate + ATP <=> 2-Phospho-D-glycerate + ADP (R08572, EC 2.7.1.165). Catalysed by glycerate 2-kinase: ttuD (MSR1_16470).
Step 5: 2-Phospho-D-glycerate <=> Phosphoenolpyruvate. 2-Phospho-D-glycerate <=> Phosphoenolpyruvate + H2O (R00658, EC 4.2.1.11). Catalysed by enolase 1/2/3: eno (MSR1_12970).
Step 6: Phosphoenolpyruvate <=> Oxaloacetate. Reaction R00345 (ppc), as in step 1 of module M00168.
Step 7: Oxaloacetate <=> (S)-Malate. Reaction R00342 (mdh), as in step 2 of module M00168.
Step 8: (S)-Malate <=> L-Malyl-CoA. Reaction R01256. No gene is listed for this step.
Step 9: L-Malyl-CoA <=> Glyoxylate. Reaction R00473 (mcl1), as in step 10 of module M00373.
Step 10: Glyoxylate <=> Glycine. Reaction R00588 (pucG), as in step 2 of module M00346.

Pentose phosphate pathway (Pentose phosphate cycle) (module M00004, partly present):
Step 1: beta-D-Glucose 6-phosphate <=> D-Glucono-1,5-lactone 6-phosphate. Reaction R02736 or R10907. No gene is listed for this step.
Step 2: D-Glucono-1,5-lactone 6-phosphate <=> 6-Phospho-D-gluconate. Reaction R02035. No gene is listed for this step.
Step 3: 6-Phospho-D-gluconate <=> D-Ribulose 5-phosphate. Reaction R01528 or R10221. No gene is listed for this step.
Step 4: D-Ribulose 5-phosphate <=> D-Xylulose 5-phosphate. Reaction R01529 (rpe), as in step 13 of module M00165.
Step 5: From the product of step 3: D-Ribulose 5-phosphate <=> D-Ribose 5-phosphate. Reaction R01056 (ywlF), as in step 12 of module M00165.
Step 6: D-Ribose 5-phosphate + D-Xylulose 5-phosphate <=> Sedoheptulose 7-phosphate + D-Glyceraldehyde 3-phosphate. Reaction R01641 (tktA), as in step 11 of module M00165.
Step 7: Sedoheptulose 7-phosphate + D-Glyceraldehyde 3-phosphate <=> D-Erythrose 4-phosphate + D-Fructose 6-phosphate. Reaction R08575 (tal), as in step 9 of module M00165.
Step 8: D-Erythrose 4-phosphate + D-Xylulose 5-phosphate <=> D-Fructose 6-phosphate + D-Glyceraldehyde 3-phosphate. Reaction R01067 (tktA), as in step 7 of module M00165.
Step 9: D-Fructose 6-phosphate <=> alpha-D-Glucose 6-phosphate. alpha-D-Glucose 6-phosphate <=> D-Fructose 6-phosphate (R13199, EC 5.3.1.9). Catalysed by glucose-6-phosphate isomerase: pgi (MSR1_35110).
Step 10: alpha-D-Glucose 6-phosphate <=> beta-D-Glucose 6-phosphate (R02739, EC 5.3.1.9). Catalysed by glucose-6-phosphate isomerase: pgi.

Phenylacetate degradation, phenylaxetate => acetyl-CoA/succinyl-CoA (module M00878, partly present):
Step 1: Phenylacetic acid <=> Phenylacetyl-CoA. ATP + Phenylacetic acid + CoA <=> AMP + Diphosphate + Phenylacetyl-CoA (R02539, EC 6.2.1.30). Catalysed by phenylacetate-CoA ligase: paaK_1 (MSR1_14700), paaK_2 (MSR1_16360), paaK_4 (MSR1_29050).
Step 2: Phenylacetyl-CoA <=> 2-(1,2-Epoxy-1,2-dihydrophenyl)acetyl-CoA. Reaction R09838. No gene is listed for this step.
Step 3: 2-(1,2-Epoxy-1,2-dihydrophenyl)acetyl-CoA <=> 2-Oxepin-2(3H)-ylideneacetyl-CoA (R09837, EC 5.3.3.18). Catalysed by 2-(1,2-epoxy-1,2-dihydrophenyl)acetyl-CoA isomerase: paaG (MSR1_29010).
Step 4: 2-Oxepin-2(3H)-ylideneacetyl-CoA <=> 3-Oxo-5,6-dehydrosuberyl-CoA semialdehyde. Reaction R09836. No gene is listed for this step.
Step 5: 3-Oxo-5,6-dehydrosuberyl-CoA semialdehyde <=> 3-Oxo-5,6-dehydrosuberyl-CoA. Reaction R09820. No gene is listed for this step.
Step 6: 3-Oxo-5,6-dehydrosuberyl-CoA <=> 5-Carboxy-2-pentenoyl-CoA. 3-Oxo-5,6-dehydrosuberyl-CoA + CoA <=> 5-Carboxy-2-pentenoyl-CoA + Acetyl-CoA (R09839, EC 2.3.1.223). Catalysed by 2-(1,2-epoxy-1,2-dihydrophenyl)acetyl-CoA isomerase: paaG.
Step 7: 5-Carboxy-2-pentenoyl-CoA <=> (3S)-3-Hydroxyadipyl-CoA. 5-Carboxy-2-pentenoyl-CoA + H2O <=> (3S)-3-Hydroxyadipyl-CoA (R06942, EC 4.2.1.17). Catalysed by enoyl-CoA hydratase: paaF_2 (MSR1_29000), echA8_3 (MSR1_34610).
Step 8: (3S)-3-Hydroxyadipyl-CoA <=> 3-Oxoadipyl-CoA. (3S)-3-Hydroxyadipyl-CoA + NAD+ <=> 3-Oxoadipyl-CoA + NADH + H+ (R06941, EC 1.1.1.157). Catalysed by 3-hydroxybutyryl-CoA dehydrogenase: mmgB_1 (MSR1_14900), mmgB_2 (MSR1_24710), paaH (MSR1_29020).
Step 9: 3-Oxoadipyl-CoA <=> Succinyl-CoA. Succinyl-CoA + Acetyl-CoA <=> CoA + 3-Oxoadipyl-CoA (R00829, EC 2.3.1.174). Catalysed by 3-oxoadipyl-CoA thiolase: paaJ (MSR1_29040).

Dissimilatory sulfate reduction, sulfate => H2S (module M00596, partly present):
Step 1: Sulfate <=> Adenylyl sulfate. Reaction R00529 (cysNC, cysD), as in step 1 of module M00176.
Step 2: Adenylyl sulfate <=> Sulfite. Reaction R08553. No gene is listed for this step.
Step 3: Sulfite <=> Protein-trisulfide. Protein-trisulfide + NAD+ + 3 H2O <=> Protein dithiol + Sulfite + NADH + H+ (R00861, EC 1.8.1.22). Catalysed by dissimilatory sulfite reductase alpha subunit: dsvA (MSR1_25020); dissimilatory sulfite reductase beta subunit: dsvB (MSR1_25030); dissimilatory sulfite reductase flavoprotein subunit: gltD_2 (MSR1_25100).
Step 4: Protein-trisulfide <=> Hydrogen sulfide. Hydrogen sulfide + Protein dithiol + 2 p-Benzoquinone <=> Protein-trisulfide + 2 Hydroquinone (R13227, EC 1.8.5.10). Catalysed by [DsrC]-trisulfide reductase subunit M: MSR1_25080; [DsrC]-trisulfide reductase subunit K: MSR1_25090; [DsrC]-trisulfide reductase subunit O: ttrB_2 (MSR1_25120); [DsrC]-trisulfide reductase subunit P: MSR1_25130.

Dimethylsulfoniopropionate (DMSP) degradation, demethylation pathway, DMSP => methanethiol (module M00990, partly present):
Step 1: S,S-Dimethyl-beta-propiothetin <=> 3-(Methylthio)propanoate. Reaction R10333. No gene is listed for this step.
Step 2: 3-(Methylthio)propanoate <=> 3-(Methylthio)propanoyl-CoA. ATP + 3-(Methylthio)propanoate + CoA <=> AMP + Diphosphate + 3-(Methylthio)propanoyl-CoA (R10820, EC 6.2.1.44). Catalysed by 3-(methylthio)propionyl---CoA ligase: MSR1_14930.
Step 3: 3-(Methylthio)propanoyl-CoA <=> 3-(Methylthio)acryloyl-CoA. 3-(Methylthio)propanoyl-CoA + Acceptor <=> 3-(Methylthio)acryloyl-CoA + Reduced acceptor (R11130, EC 1.3.99.41). Catalysed by 3-(methylsulfanyl)propanoyl-CoA dehydrogenase: mmgC_1 (MSR1_14890).
Step 4: 3-(Methylthio)acryloyl-CoA <=> Methanethiol + Acetaldehyde. Reaction R10936. No gene is listed for this step.

Further reactions:
* Acetyl-CoA <=> Malonyl-CoA. ATP + Acetyl-CoA + HCO3- <=> ADP + Orthophosphate + Malonyl-CoA (R00742, EC 6.4.1.2). Catalysed by acetyl-CoA carboxylase, biotin carboxylase subunit: accC (MSR1_16790); acetyl-CoA carboxylase carboxyl transferase subunit alpha: accA (MSR1_33170); acetyl-CoA carboxylase carboxyl transferase subunit beta: accD (MSR1_05690); acetyl-CoA carboxylase biotin carboxyl carrier protein: accB (MSR1_16780).
* 3-Hydroxypropionyl-CoA <=> Propenoyl-CoA. 3-Hydroxypropionyl-CoA <=> Propenoyl-CoA + H2O (R03045, EC 4.2.1.17). Catalysed by enoyl-CoA hydratase: paaF_2, echA8_3.
* Propenoyl-CoA <=> Propanoyl-CoA. Propanoyl-CoA + NADP+ <=> Propenoyl-CoA + NADPH + H+ (R00919, EC 1.3.1.-). Catalysed by acrylyl-CoA reductase (NADPH): acuI (MSR1_00830).
* (3S)-Citramalyl-CoA <=> Acetyl-CoA + Pyruvate (R00237, EC 4.1.3.25). Catalysed by malyl-CoA/(S)-citramalyl-CoA lyase: mcl1.
* Crotonoyl-CoA <=> (S)-3-Hydroxybutanoyl-CoA. (S)-3-Hydroxybutanoyl-CoA <=> Crotonoyl-CoA + H2O (R03026, EC 4.2.1.17). Catalysed by enoyl-CoA hydratase: paaF_2, echA8_3.
* Oxaloacetate + Acetyl-CoA <=> Citrate. Citrate + CoA <=> Acetyl-CoA + H2O + Oxaloacetate (R00351, EC 2.3.3.1). Catalysed by citrate synthase: gltA (MSR1_09220).
* Isocitrate <=> Oxalosuccinate. Isocitrate + NADP+ <=> Oxalosuccinate + NADPH + H+ (R01899, EC 1.1.1.42). Catalysed by isocitrate dehydrogenase: icd.
* Oxalosuccinate <=> 2-Oxoglutarate. Oxalosuccinate <=> 2-Oxoglutarate + CO2 (R00268, EC 1.1.1.42). Catalysed by isocitrate dehydrogenase: icd.
* 2-Oxoglutarate <=> L-Glutamate. L-Glutamate + NADP+ + H2O <=> 2-Oxoglutarate + Ammonia + NADPH + H+ (R00248, EC 1.4.1.13). Catalysed by glutamate synthase (NADPH) large chain: gltB_3 (MSR1_27120); glutamate synthase (NADPH) small chain: gltB_2 (MSR1_02280), gltD_3 (MSR1_27100).
* 5-Oxopentanoate <=> Glutarate. 5-Oxopentanoate + NAD+ + H2O <=> Glutarate + NADH + H+ (R02401, EC 1.2.1.20). Catalysed by succinate-semialdehyde dehydrogenase / glutarate-semialdehyde dehydrogenase: davD (MSR1_16340).
* Glutarate <=> Glutaryl-CoA. Glutarate + Succinyl-CoA <=> Glutaryl-CoA + Succinate (R13035, EC 2.8.3.-). Catalysed by glutaryl-CoA transferase: bbsF (MSR1_15520).
* Glutaryl-CoA <=> Crotonoyl-CoA. Glutaryl-CoA + Electron-transferring flavoprotein <=> Crotonoyl-CoA + Reduced electron-transferring flavoprotein + CO2 (R02488, EC 1.3.8.6). Catalysed by glutaryl-CoA dehydrogenase: mmgC_2 (MSR1_15530).
* trans-3-Hydroxycinnamate <=> trans-2,3-Dihydroxycinnamate. trans-3-Hydroxycinnamate + Oxygen + NADH + H+ <=> trans-2,3-Dihydroxycinnamate + H2O + NAD+ (R06787, EC 1.14.13.127). Catalysed by 3-(3-hydroxy-phenyl)propionate hydroxylase: mhpA (MSR1_09680).
* Acetate <=> Acetyl-CoA. ATP + Acetate + CoA <=> AMP + Diphosphate + Acetyl-CoA (R00235, EC 6.2.1.1). Catalysed by acetyl-CoA synthetase: acsA_1 (MSR1_04650), acsA_3 (MSR1_15070), acsA_4 (MSR1_24870), acsA_5 (MSR1_35620).
* 10-Formyltetrahydrofolate <=> 5,10-Methenyltetrahydrofolate. 5,10-Methenyltetrahydrofolate + H2O <=> 10-Formyltetrahydrofolate + H+ (R01655, EC 3.5.4.9). Catalysed by methylenetetrahydrofolate dehydrogenase (NADP+) / methenyltetrahydrofolate cyclohydrolase: folD (MSR1_33530).
* 5,10-Methenyltetrahydrofolate <=> 5,10-Methylenetetrahydrofolate. 5,10-Methylenetetrahydrofolate + NADP+ <=> 5,10-Methenyltetrahydrofolate + NADPH (R01220, EC 1.5.1.5). Catalysed by methylenetetrahydrofolate dehydrogenase (NADP+) / methenyltetrahydrofolate cyclohydrolase: folD.
* 5,10-Methylenetetrahydrofolate <=> 5-Methyltetrahydrofolate. 5-Methyltetrahydrofolate + NAD+ <=> 5,10-Methylenetetrahydrofolate + NADH + H+ (R07168, EC 1.5.1.54). Catalysed by methylenetetrahydrofolate reductase (NADH): metF (MSR1_36970).
* (2R)-3-Sulfolactate <=> 3-Sulfopyruvate. (2R)-3-Sulfolactate + NAD+ <=> 3-Sulfopyruvate + NADH + H+ (R07136, EC 1.1.1.37). Catalysed by malate dehydrogenase: mdh.
* L-Aspartate <=> 4-Phospho-L-aspartate. ATP + L-Aspartate <=> ADP + 4-Phospho-L-aspartate (R00480, EC 2.7.2.4). Catalysed by aspartate kinase: lysC (MSR1_26060).
